One subsystem of gapfilled (petemeng/metagenomics-best-practices), a genome-scale metabolic model of an organism or community that the file does not name: 3 reactions and 1 gene.
The model file names no subsystems; reactions are grouped by the subsystem or pathway that their identifiers have in BiGG, VMH, KEGG or MetaCyc, so a group may be only a fragment of its pathway.

reaction | equation | compartment | EC | gene rule | PMID
Urate oxidase | H2O + O2 + Urate -> 5-Hydroxyisourate + Hydrogen peroxide + H+ | cytosol | 1.7.3.3 | SGB_021__k141_1773_25 | -
Hydroxyisourate hydrolase | 5-Hydroxyisourate + H2O <-> 5-Hydroxy-2-oxo-4-ureido-2,5-dihydro-1H-imidazole-5-carboxylate | cytosol | 3.5.2.17 | - | -
5-Hydroxy-2-oxo-4-ureido-2,5-dihydro-1H-imidazole-5-carboxylate decarboxylase, spontaneous | 5-Hydroxy-2-oxo-4-ureido-2,5-dihydro-1H-imidazole-5-carboxylate + H+ -> Allantoin + CO2 | cytosol | - | - | -

Subsystem: Alternate Carbon and Nitrogen source, Nucleotide Metabolism